Miscellaneous in Staphylococcus xylosus NJ
Subsystem of AGORA 1.03 Staphylococcus xylosus NJ, a genome-scale metabolic model of Staphylococcus xylosus NJ. It holds 3 reactions and 3 genes.

1. Carboxylic Acid Dissociation
   CO2 + H2O ⇌ H+ + Bicarbonate  (cytosol)

2. Inorganic Triphosphatase, EC 3.6.1.25
   H2O + triphosphate(5-) → H+ + phosphate + Diphosphate  (cytosol)

3. Peroxidase (Multiple Substrates), EC 1.11.1.21, 1.11.1.6, 1.11.1.7
   Hydrogen peroxide + methanol → formaldehyde + 2 H2O  (cytosol)
   Genes: g.31520.CDS.1280 or g.31520.CDS.1018 or g.31520.CDS.2448